One subsystem of AGORA2 Escherichia coli O104 H4 str 04 8351, a genome-scale metabolic model of Escherichia coli O104 H4 str 04 8351, version 2.01: 4 reactions and 9 genes.

- (R)-5-Diphosphomevalonate + ATP -> ADP + Carbon dioxide + Isopentenyl diphosphate + hydrogenphosphate in the cytosol. Diphosphomevalonate Decarboxylase, Cytosol, encoded by WP_000137662.1. MetaNetX MNXR68753.
- Isopentenyl diphosphate <-> Dimethylallyl diphosphate in the cytosol. Isopentenyl-Diphosphate D-Isomerase (EC 5.3.3.2), encoded by EUDG_RS27745 or WP_001192813.1 or WP_001387337.1 or EUDG_RS14495. Rhea 23287; KEGG R01123; MetaNetX MNXR100796.
- Farnesyl diphosphate <-> alpha-Farnesene + Diphosphate in the cytosol. (2E,6E)-farnesyl-diphosphate diphosphate-lyase(alpha-farnesene-forming), encoded by EUDG_RS17415 or WP_000918470.1.
- ATP + (R)-mevalonate -> (R)-5-phosphonatomevalonate(3-) + ADP + proton in the cytosol. Mevalonate Kinase (ATP) Cytosol, encoded by EUDG_RS17005 or WP_001219342.1. MetaNetX MNXR3507.

Genes: WP_000137662.1, EUDG_RS17415, WP_000918470.1, EUDG_RS27745, WP_001192813.1, WP_001387337.1, EUDG_RS14495, EUDG_RS17005, WP_001219342.1

Subsystem: Squalene and cholesterol synthesis